One subsystem of 282402.5 (emmamglass/ProbioticsAndWomensHealth), a genome-scale metabolic model of Prevotella multiformis: 6 reactions and 4 genes.
The model file names no subsystems; reactions are grouped by the subsystem or pathway that their identifiers have in BiGG, VMH, KEGG or MetaCyc, so a group may be only a fragment of its pathway.
The model names genes by KEGG entries, such as pdn:HMPREF9137_1510. These are probably homologs, not this organism's own genes.

1. NAD-dependent threonine 4-phosphate dehydrogenase, EC 1.1.1.262
   4-(Phosphonooxy)-threonine + NAD <=> 2-Amino-3-oxo-4-phosphonooxybutyrate + NADH + H+  (cytosol)
   Genes: pdn:HMPREF9137_1510 or rhj:HZY79_12550

2. rxn05116
   H+ + 2-Amino-3-oxo-4-phosphonooxybutyrate => 3-Amino-2-oxopropyl phosphate + CO2  (cytosol)
   Genes: pdn:HMPREF9137_1510 or rhj:HZY79_12550

3. Rxnbwi-11.D, EC 2.7.1.35
   Pyridoxal + ATP <=> Pyridoxal phosphate + ADP + H+  (cytosol)
   Genes: pdn:HMPREF9137_0429

4. 2.7.1.35 (Plastidal), EC 2.7.1.-
   Pyridoxol + ATP <=> Pyridoxine phosphate + ADP + H+  (cytosol)
   Genes: pdn:HMPREF9137_0429

5. 2.7.1.35 (Plastidal)
   PM + ATP <=> Pyridoxamine phosphate + ADP + H+  (cytosol)
   Genes: pdn:HMPREF9137_0429

6. O-Phospho-4-hydroxy-L-threonine:2-oxoglutarate aminotransferase, EC 2.6.1.52
   4-(Phosphonooxy)-threonine + 2-Oxoglutarate <=> 2-Oxo-3-hydroxy-4-phosphobutanoate + L-Glutamate  (cytosol)
   Genes: pdn:HMPREF9137_2470

Genes: pdn:HMPREF9137_1510, rhj:HZY79_12550, pdn:HMPREF9137_0429, pdn:HMPREF9137_2470

Subsystem: Vitamin B6 metabolism